One subsystem of Rhodosporidium toruloides-GEM_v1.3.0 (SysBioChalmers/MESBcourse), a genome-scale metabolic model of Rhodotorula toruloides NP11: 30 reactions and 22 genes.
The model file names no subsystems; reactions are grouped by the subsystem or pathway that their identifiers have in BiGG, VMH, KEGG or MetaCyc, so a group may be only a fragment of its pathway.

reaction | equation | compartment | EC | gene rule | PMID
4-aminobutyrate transaminase | 0.339182 prot_M7XPG3 + 2-oxoglutarate + gamma-aminobutyrate => L-glutamate + succinic semialdehyde | cytoplasm | 2.6.1.19 | RHTO_00202 | -
acetyl-CoA synthetase | 0.00218044 prot_M7XFR0 + acetate + ATP + coenzyme A => acetyl-CoA + AMP + diphosphate | cytoplasm | 6.2.1.1 | RHTO_08027 | -
acetyl-CoA C-acetyltransferase | 11.523 prot_M7WL18 + 2 acetyl-CoA => acetoacetyl-CoA + coenzyme A | cytoplasm | 2.3.1.9 | RHTO_02048 | -
acetyl-CoA carboxylase, reaction | 16.3406 prot_M7WSJ0 + 55.4905 prot_M7XLR4 + acetyl-CoA + ATP + bicarbonate => ADP + H+ + malonyl-CoA + phosphate | cytoplasm | 6.3.4.14 | RHTO_02161 and RHTO_02004 | -
acetyl-CoA synthetase | 0.00218044 prot_M7XFR0 [cytoplasm] + acetate [mitochondrion] + ATP [mitochondrion] + coenzyme A [mitochondrion] => acetyl-CoA [mitochondrion] + AMP [mitochondrion] + diphosphate [mitochondrion] | several | 6.2.1.1 | RHTO_08027 | -
acetyl-CoA C-acetyltransferase | 11.523 prot_M7WL18 [cytoplasm] + 2 acetyl-CoA [mitochondrion] => acetoacetyl-CoA [mitochondrion] + coenzyme A [mitochondrion] | several | 2.3.1.9 | RHTO_02048 | -
acetyl-Coa carboxylase | 2.26755 prot_M7XLR4 [cytoplasm] + acetyl-CoA [mitochondrion] + ATP [mitochondrion] + bicarbonate [mitochondrion] => ADP [mitochondrion] + H+ [mitochondrion] + malonyl-CoA [mitochondrion] + phosphate [mitochondrion] | several | 6.3.4.14, 6.4.1.2 | RHTO_02004 | -
acetyl-CoA synthetase nuclear | 0.00218044 prot_M7XFR0 [cytoplasm] + acetate [nucleus] + ATP [nucleus] + coenzyme A [nucleus] => acetyl-CoA [nucleus] + AMP [nucleus] + diphosphate [nucleus] | several | 6.2.1.1 | RHTO_08027 | -
glycine cleavage system | 0.0162134 prot_M7WR40 [cytoplasm] + 0.0361142 prot_M7X0P4 [cytoplasm] + 0.00540941 prot_M7X413 [cytoplasm] + 0.0141185 prot_M7XCY6 [cytoplasm] + L-glycine [mitochondrion] + NAD [mitochondrion] + THF [mitochondrion] => 5,10-methylenetetrahydrofolate [mitochondrion] + ammonium [mitochondrion] + carbon dioxide [mitochondrion] + NADH [mitochondrion] | several | 1.4.4.2, 1.8.1.4, 2.1.2.10 | RHTO_02808 and RHTO_01709 and RHTO_07893 and RHTO_06925 | -
L-lactaldehyde:NADP+ 1-oxidoreductase | 0.0357696 prot_M7WPA0 + H+ + methylglyoxal + NADPH => (S)-lactaldehyde + NADP(+) | cytoplasm | 1.1.1.-, 1.1.1.21, 1.1.1.265, 1.1.1.283 | RHTO_00641 | -
L-lactaldehyde:NADP+ 1-oxidoreductase | 0.0402245 prot_M7WJ06 + H+ + methylglyoxal + NADPH => (S)-lactaldehyde + NADP(+) | cytoplasm | 1.1.1.-, 1.1.1.21, 1.1.1.265, 1.1.1.283 | RHTO_03406 | -
L-lactaldehyde:NADP+ 1-oxidoreductase | 0.0377997 prot_M7X8C7 + H+ + methylglyoxal + NADPH => (S)-lactaldehyde + NADP(+) | cytoplasm | 1.1.1.-, 1.1.1.21, 1.1.1.265, 1.1.1.283 | RHTO_03963 | -
pyruvate dehydrogenase | 0.035072 prot_M7WIG9 [cytoplasm] + 0.0299914 prot_M7WR40 [cytoplasm] + 0.0272148 prot_M7WTI0 [cytoplasm] + 0.024549 prot_M7WZJ7 [cytoplasm] + 0.0188037 prot_M7XMA7 [cytoplasm] + coenzyme A [mitochondrion] + NAD [mitochondrion] + pyruvate [mitochondrion] => acetyl-CoA [mitochondrion] + carbon dioxide [mitochondrion] + NADH [mitochondrion] | several | 1.2.4.1, 1.8.1.4, 2.3.1.12 | RHTO_07250 and RHTO_01852 and RHTO_07893 and RHTO_01754 and RHTO_03543 | -
tetrahydrofolate aminomethyltransferase | 0.0162134 prot_M7WR40 [cytoplasm] + 0.0361142 prot_M7X0P4 [cytoplasm] + 0.00540941 prot_M7X413 [cytoplasm] + 0.0141185 prot_M7XCY6 [cytoplasm] + 5,10-methenyl-THF [mitochondrion] + H2O [mitochondrion] => 5-formyltetrahydrofolic acid [mitochondrion] + H+ [mitochondrion] | several | 1.4.4.2, 1.8.1.4, 2.1.2.10 | RHTO_02808 and RHTO_01709 and RHTO_07893 and RHTO_06925 | -
aconitase | 11.8946 prot_M7WW95 [cytoplasm] + 2-methylcitrate [mitochondrion] => (2S,3R)-3-hydroxybutane-1,2,3-tricarboxylic acid [mitochondrion] | several | 4.2.1.79 | RHTO_05042 | -
aconitase (reversible) | 11.8946 prot_M7WW95 [cytoplasm] + (2S,3R)-3-hydroxybutane-1,2,3-tricarboxylic acid [mitochondrion] => 2-methylcitrate [mitochondrion] | several | 4.2.1.79 | RHTO_05042 | -
glycine-cleavage complex (lipoamide) | 0.0224589 prot_M7WR40 [cytoplasm] + 0.0500257 prot_M7X0P4 [cytoplasm] + 0.00749315 prot_M7X413 [cytoplasm] + 0.019557 prot_M7XCY6 [cytoplasm] + H+ [mitochondrion] + L-glycine [mitochondrion] + lipoamide [mitochondrion] => carbon dioxide [mitochondrion] + S(8)-aminomethyldihydrolipoamide [mitochondrion] | several | 1.4.4.2, 1.8.1.4, 2.1.2.10 | RHTO_02808 and RHTO_01709 and RHTO_07893 and RHTO_06925 | -
glycine-cleavage system (lipoamide) | 0.0162134 prot_M7WR40 [cytoplasm] + 0.0361142 prot_M7X0P4 [cytoplasm] + 0.00540941 prot_M7X413 [cytoplasm] + 0.0141185 prot_M7XCY6 [cytoplasm] + S(8)-aminomethyldihydrolipoamide [mitochondrion] + THF [mitochondrion] => 5,10-methylenetetrahydrofolate [mitochondrion] + ammonium [mitochondrion] + dihydrolipoamide [mitochondrion] | several | 1.4.4.2, 1.8.1.4, 2.1.2.10 | RHTO_02808 and RHTO_01709 and RHTO_07893 and RHTO_06925 | -
glycine-cleavage complex (lipoamide) | 0.0157487 prot_M7WKF8 [cytoplasm] + 0.0331856 prot_M7WPA9 [cytoplasm] + 0.0162134 prot_M7WR40 [cytoplasm] + dihydrolipoamide [mitochondrion] + NAD [mitochondrion] => H+ [mitochondrion] + lipoamide [mitochondrion] + NADH [mitochondrion] | several | 1.2.4.2, 1.4.4.2, 1.8.1.4, 2.1.2.10, 2.3.1.61 | RHTO_02312 and RHTO_07893 and RHTO_04225 | -
oxoglutarate dehydrogenase (lipoamide) | 0.0218152 prot_M7WKF8 [cytoplasm] + 0.0224589 prot_M7WR40 [cytoplasm] + 0.0490502 prot_M7XGI7 [cytoplasm] + 2-oxoglutarate [mitochondrion] + H+ [mitochondrion] + lipoamide [mitochondrion] => carbon dioxide [mitochondrion] + S(8)-succinyldihydrolipoamide [mitochondrion] | several | 1.2.4.2, 1.8.1.4, 2.3.1.61 | RHTO_02312 and RHTO_07893 and RHTO_07860 | -
oxoglutarate dehydrogenase (dihydrolipoamide S-succinyltransferase) | 0.153208 prot_M7WKF8 [cytoplasm] + 0.157729 prot_M7WR40 [cytoplasm] + 0.344479 prot_M7XGI7 [cytoplasm] + coenzyme A [mitochondrion] + S(8)-succinyldihydrolipoamide [mitochondrion] => dihydrolipoamide [mitochondrion] + succinyl-CoA [mitochondrion] | several | 1.2.4.2, 1.8.1.4, 2.3.1.61 | RHTO_02312 and RHTO_07893 and RHTO_07860 | -
glycine-cleavage complex (lipoamide) | 0.0157487 prot_M7WKF8 [cytoplasm] + 0.0162134 prot_M7WR40 [cytoplasm] + 0.03541 prot_M7XGI7 [cytoplasm] + dihydrolipoamide [mitochondrion] + NAD [mitochondrion] => H+ [mitochondrion] + lipoamide [mitochondrion] + NADH [mitochondrion] | several | 1.2.4.2, 1.4.4.2, 1.8.1.4, 2.1.2.10, 2.3.1.61 | RHTO_02312 and RHTO_07893 and RHTO_07860 | -
glycine-cleavage complex (lipoamide) | 0.0162134 prot_M7WR40 [cytoplasm] + 0.0361142 prot_M7X0P4 [cytoplasm] + 0.00540941 prot_M7X413 [cytoplasm] + 0.0141185 prot_M7XCY6 [cytoplasm] + dihydrolipoamide [mitochondrion] + NAD [mitochondrion] => H+ [mitochondrion] + lipoamide [mitochondrion] + NADH [mitochondrion] | several | 1.2.4.2, 1.4.4.2, 1.8.1.4, 2.1.2.10, 2.3.1.61 | RHTO_02808 and RHTO_01709 and RHTO_07893 and RHTO_06925 | -
glycine-cleavage complex (lipoamide) | 23.2419 prot_M7XGI7 [cytoplasm] + dihydrolipoamide [mitochondrion] + NAD [mitochondrion] => H+ [mitochondrion] + lipoamide [mitochondrion] + NADH [mitochondrion] | several | 1.2.4.2, 1.4.4.2, 1.8.1.4, 2.1.2.10, 2.3.1.61 | RHTO_07860 | -
succinate-CoA ligase (ADP-forming) | 0.0624737 prot_M7WM30 [cytoplasm] + 0.0486235 prot_M7WVW2 [cytoplasm] + ADP [mitochondrion] + phosphate [mitochondrion] + succinyl-CoA [mitochondrion] => ATP [mitochondrion] + coenzyme A [mitochondrion] + succinate [mitochondrion] | several | 6.2.1.5 | RHTO_05264 and RHTO_01205 | -
glycine-cleavage complex (lipoylprotein) | 0.0162134 prot_M7WR40 [cytoplasm] + 0.0361142 prot_M7X0P4 [cytoplasm] + 0.00540941 prot_M7X413 [cytoplasm] + 0.0141185 prot_M7XCY6 [cytoplasm] + H+ [mitochondrion] + L-glycine [mitochondrion] + lipoylprotein [mitochondrion] => carbon dioxide [mitochondrion] + S(8)-aminomethyldihydrolipoylprotein [mitochondrion] | several | 1.4.4.2, 1.8.1.4, 2.1.2.10 | RHTO_02808 and RHTO_01709 and RHTO_07893 and RHTO_06925 | -
glycine-cleavage complex (lipoylprotein) | 0.0162134 prot_M7WR40 [cytoplasm] + 0.0361142 prot_M7X0P4 [cytoplasm] + 0.00540941 prot_M7X413 [cytoplasm] + 0.0141185 prot_M7XCY6 [cytoplasm] + S(8)-aminomethyldihydrolipoylprotein [mitochondrion] + THF [mitochondrion] => 5,10-methylenetetrahydrofolate [mitochondrion] + ammonium [mitochondrion] + dihydrolipoylprotein [mitochondrion] | several | 1.4.4.2, 1.8.1.4, 2.1.2.10 | RHTO_02808 and RHTO_01709 and RHTO_07893 and RHTO_06925 | -
glycine-cleavage complex (lipoylprotein) | 0.0162134 prot_M7WR40 [cytoplasm] + 0.0361142 prot_M7X0P4 [cytoplasm] + 0.00540941 prot_M7X413 [cytoplasm] + 0.0141185 prot_M7XCY6 [cytoplasm] + dihydrolipoylprotein [mitochondrion] + NAD [mitochondrion] => H+ [mitochondrion] + lipoylprotein [mitochondrion] + NADH [mitochondrion] | several | 1.4.4.2, 1.8.1.4, 2.1.2.10 | RHTO_02808 and RHTO_01709 and RHTO_07893 and RHTO_06925 | -
itaconate-CoA ligase (ADP-forming) | 0.213558 prot_M7WM30 [cytoplasm] + 0.166213 prot_M7WVW2 [cytoplasm] + ATP [mitochondrion] + coenzyme A [mitochondrion] + itaconate [mitochondrion] => ADP [mitochondrion] + itaconyl-CoA [mitochondrion] + phosphate [mitochondrion] | several | 6.2.1.5 | RHTO_05264 and RHTO_01205 | -
itaconate-CoA ligase (ADP-forming) (reversible) | 0.570783 prot_M7WM30 [cytoplasm] + 0.444242 prot_M7WVW2 [cytoplasm] + ADP [mitochondrion] + itaconyl-CoA [mitochondrion] + phosphate [mitochondrion] => ATP [mitochondrion] + coenzyme A [mitochondrion] + itaconate [mitochondrion] | several | 6.2.1.5 | RHTO_05264 and RHTO_01205 | -

Genes: RHTO_00202, RHTO_02048, RHTO_02004, RHTO_02161, RHTO_08027, RHTO_05042, RHTO_02808, RHTO_01709, RHTO_07893, RHTO_06925, RHTO_02312, RHTO_04225, RHTO_07860, RHTO_05264, RHTO_01205, RHTO_00641, RHTO_03406, RHTO_03963, RHTO_07250, RHTO_01852, RHTO_01754, RHTO_03543

Subsystem: Propanoate metabolism